One subsystem of Path2Models BMID000000140524, a genome-scale metabolic model of Chitinophaga pinensis (strain ATCC 43595 / DSM 2588 / NCIB 11800 / UQM 2034): 2 reactions and 1 gene.
The model assigns no subsystems; reactions are grouped by the KEGG pathway of their KEGG reaction, so a group may be only a fragment of its pathway. Arrows are two-way because the pipeline did not curate directions.

- 2 Farnesyl diphosphate ⇌ diphosphate(3-) + presqualene diphosphate in the intracellular. farnesyl-diphosphate:farnesyl-diphosphate farnesyltransferase (EC 2.5.1.-, 2.5.1.103, 2.5.1.21, 2.5.1.96), encoded by MetaCyc_GHYR_5699_MONOMER.
- H(+) + presqualene diphosphate + NADPH ⇌ diphosphate(3-) + squalene + NADP(+) in the intracellular. presqualene-diphosphate diphosphate-lyase (reducing, squalene-forming) (EC 1.3.1.-, 1.3.1.96, 2.5.1.21), encoded by MetaCyc_GHYR_5699_MONOMER.

Subsystem: Steroid biosynthesis